One subsystem of filtered-Reactions.tbl (DriesClose/Validation-PaRMMoSaHN), a genome-scale metabolic model of an organism or community that the file does not name: 3 reactions and 1 gene.

reaction | equation | compartment | EC | gene rule | PMID
N6-(1,2-dicarboxyethyl)AMP AMP-lyase (fumarate-forming) | Adenylosuccinate <-> AMP + Fumarate | cytosol | 4.3.2.2 | - | -
1-(5'-Phosphoribosyl)-5-amino-4-(N-succinocarboxamide)-imidazole AMP-lyase | SAICAR <-> H+ + Fumarate + AICAR | cytosol | 4.3.2.2 | - | -
1-(5-Phosphoribosyl)-5-amino-4-carboxyimidazole:L-aspartate ligase (ADP-forming) | ATP + L-Aspartate + 5'-Phosphoribosyl-4-carboxy-5-aminoimidazole -> H+ + ADP + Phosphate + SAICAR | cytosol | 6.3.2.6 | OCPOBL_25750 | -

Subsystem: inosine-5'-phosphate biosynthesis II